GCF_000024405.1 (allons42/eBiota): Transport, Inner Membrane (part 1 of 2)
Organism: an organism or community that the file does not name
173 reactions and 98 genes.
The model file names no subsystems; reactions are grouped by the subsystem or pathway that their identifiers have in BiGG, VMH, KEGG or MetaCyc, so a group may be only a fragment of its pathway.

1. 1,2 diacylglycerol transport via flipping (periplasm to cytoplasm, n-C16:1)
   1,2-Diacyl-sn-glycerol (dihexadec-9-enoyl, n-C16:1) [periplasm] → 1,2-Diacyl-sn-glycerol (dihexadec-9-enoyl, n-C16:1) [cytosol]

2. 1,3-propanediol transporter (facilitated diffusion, periplasm)
   1,3-Propanediol [periplasm] ⇌ 1,3-Propanediol [cytosol]

3. 1,4-alpha-D-glucan transport via ABC system (periplasm)
   ATP [cytosol] + H2O [cytosol] + 1,4-alpha-D-glucan [periplasm] → 1,4-alpha-D-glucan [cytosol] + ADP [cytosol] + H+ [cytosol] + Phosphate [cytosol]
   Genes: WP_012859849.1 or WP_012860160.1

4. 2,3-diaminopropionate transport in via proton symport
   2,3-diaminopropionate [periplasm] + H+ [periplasm] → 2,3-diaminopropionate [cytosol] + H+ [cytosol]

5. 2-Acyl-sn-glycero-3-phosphatidate (n-C12:0) transporter via facilitated diffusion (periplasm)
   2-dodecanoyl-sn-glycerol 3-phosphate [periplasm] → 2-dodecanoyl-sn-glycerol 3-phosphate [cytosol]

6. 2-Acyl-sn-glycero-3-phosphatidate (n-C14:0) transporter via facilitated diffusion (periplasm)
   2-tetradecanoyl-sn-glycerol 3-phosphate [periplasm] → 2-tetradecanoyl-sn-glycerol 3-phosphate [cytosol]

7. 2-Acyl-sn-glycero-3-phosphatidate (n-C14:1) transporter via facilitated diffusion (periplasm)
   2-tetradec-7-enoyl-sn-glycerol 3-phosphate [periplasm] → 2-tetradec-7-enoyl-sn-glycerol 3-phosphate [cytosol]

8. 2-Acyl-sn-glycero-3-phosphatidate (n-C16:0) transporter via facilitated diffusion (periplasm)
   2-hexadecanoyl-sn-glycerol 3-phosphate [periplasm] → 2-hexadecanoyl-sn-glycerol 3-phosphate [cytosol]

9. 2-Acyl-sn-glycero-3-phosphatidate (n-C16:1) transporter via facilitated diffusion (periplasm)
   2-hexadec-9-enoyl-sn-glycerol 3-phosphate [periplasm] → 2-hexadec-9-enoyl-sn-glycerol 3-phosphate [cytosol]

10. 2-Acyl-sn-glycero-3-phosphoethanolamine (n-C12:0) transporter via facilitated diffusion (periplasm)
   2-Acyl-sn-glycero-3-phosphoethanolamine (n-C12:0) [periplasm] → 2-Acyl-sn-glycero-3-phosphoethanolamine (n-C12:0) [cytosol]

11. 2-Acyl-sn-glycero-3-phosphoethanolamine (n-C14:0) transporter via facilitated diffusion (periplasm)
   2-Acyl-sn-glycero-3-phosphoethanolamine (n-C14:0) [periplasm] → 2-Acyl-sn-glycero-3-phosphoethanolamine (n-C14:0) [cytosol]

12. 2-Acyl-sn-glycero-3-phosphoethanolamine (n-C14:1) transporter via facilitated diffusion (periplasm)
   2-Acyl-sn-glycero-3-phosphoethanolamine (n-C14:1) [periplasm] → 2-Acyl-sn-glycero-3-phosphoethanolamine (n-C14:1) [cytosol]

13. 2-Acyl-sn-glycero-3-phosphoethanolamine (n-C16:0) transporter via facilitated diffusion (periplasm)
   2-Acyl-sn-glycero-3-phosphoethanolamine (n-C16:0) [periplasm] → 2-Acyl-sn-glycero-3-phosphoethanolamine (n-C16:0) [cytosol]

14. 2-Acyl-sn-glycero-3-phosphoethanolamine (n-C16:1) transporter via facilitated diffusion (periplasm)
   2-Acyl-sn-glycero-3-phosphoethanolamine (n-C16:1) [periplasm] → 2-Acyl-sn-glycero-3-phosphoethanolamine (n-C16:1) [cytosol]

15. 2-Acyl-sn-glycero-3-phosphoethanolamine (n-C18:0) transporter via facilitated diffusion (periplasm)
   2-Acyl-sn-glycero-3-phosphoethanolamine (n-C18:0) [periplasm] → 2-Acyl-sn-glycero-3-phosphoethanolamine (n-C18:0) [cytosol]

16. 2-Acyl-sn-glycero-3-phosphoethanolamine (n-C18:1) transporter via facilitated diffusion (periplasm)
   2-Acyl-sn-glycero-3-phosphoethanolamine (n-C18:1) [periplasm] → 2-Acyl-sn-glycero-3-phosphoethanolamine (n-C18:1) [cytosol]

17. 2-Acyl-sn-glycero-3-phosphoglycerol (n-C12:0) transporter via facilitated diffusion (periplasm)
   2-Acyl-sn-glycero-3-phosphoglycerol (n-C12:0) [periplasm] → 2-Acyl-sn-glycero-3-phosphoglycerol (n-C12:0) [cytosol]

18. 2-Acyl-sn-glycero-3-phosphoglycerol (n-C14:0) transporter via facilitated diffusion (periplasm)
   2-Acyl-sn-glycero-3-phosphoglycerol (n-C14:0) [periplasm] → 2-Acyl-sn-glycero-3-phosphoglycerol (n-C14:0) [cytosol]

19. 2-Acyl-sn-glycero-3-phosphoglycerol (n-C14:1) transporter via facilitated diffusion (periplasm)
   2-Acyl-sn-glycero-3-phosphoglycerol (n-C14:1) [periplasm] → 2-Acyl-sn-glycero-3-phosphoglycerol (n-C14:1) [cytosol]

20. 2-Acyl-sn-glycero-3-phosphoglycerol (n-C16:0) transporter via facilitated diffusion (periplasm)
   2-Acyl-sn-glycero-3-phosphoglycerol (n-C16:0) [periplasm] → 2-Acyl-sn-glycero-3-phosphoglycerol (n-C16:0) [cytosol]

21. 2-Acyl-sn-glycero-3-phosphoglycerol (n-C16:1) transporter via facilitated diffusion (periplasm)
   2-Acyl-sn-glycero-3-phosphoglycerol (n-C16:1) [periplasm] → 2-Acyl-sn-glycero-3-phosphoglycerol (n-C16:1) [cytosol]

22. 2-Acyl-sn-glycero-3-phosphoglycerol (n-C18:0) transporter via facilitated diffusion (periplasm)
   2-Acyl-sn-glycero-3-phosphoglycerol (n-C18:0) [periplasm] → 2-Acyl-sn-glycero-3-phosphoglycerol (n-C18:0) [cytosol]

23. 2-Acyl-sn-glycero-3-phosphoglycerol (n-C18:1) transporter via facilitated diffusion (periplasm)
   2-Acyl-sn-glycero-3-phosphoglycerol (n-C18:1) [periplasm] → 2-Acyl-sn-glycero-3-phosphoglycerol (n-C18:1) [cytosol]

24. 3OXOADPt LPAREN pp RPAREN
   H+ [periplasm] + 3-Oxoadipate [periplasm] ⇌ H+ [cytosol] + 3-Oxoadipate [cytosol]

25. 4-hydroxybenzoaldehyde transport in via proton symport  (periplasm)
   H+ [periplasm] + 4-Hydroxybenzaldehyde [periplasm] → H+ [cytosol] + 4-Hydroxybenzaldehyde [cytosol]

26. 4 hydroxyphenylacetate transport in via proton symport periplasm
   H+ [periplasm] + 4-Hydroxyphenylacetate [periplasm] → H+ [cytosol] + 4-Hydroxyphenylacetate [cytosol]
   Genes: WP_012862626.1

27. N-Acetyl-D-glucosamine transport via PEP:Pyr PTS  (periplasm)
   Phosphoenolpyruvate [cytosol] + N-Acetyl-D-glucosamine [periplasm] → N-Acetyl-D-glucosamine 6-phosphate [cytosol] + Pyruvate [cytosol]
   Genes: WP_012861485.1 or (WP_012860555.1 and WP_012861485.1) or (WP_012860555.1 and WP_012861485.1 and WP_012863288.1) or (WP_012861485.1 and WP_012861585.1 and WP_012863288.1)

28. N-acetyl-D-mannosamine transport via PTS  (periplasm)
   Phosphoenolpyruvate [cytosol] + N-Acetyl-D-mannosamine [periplasm] → N-Acetyl-D-mannosamine 6-phosphate [cytosol] + Pyruvate [cytosol]
   Genes: (WP_012861442.1 and WP_012861443.1 and WP_012861444.1 and WP_012861485.1) or (WP_012861443.1 and WP_012861444.1 and WP_012861485.1 and WP_012863288.1) or (WP_012861442.1 and WP_012861443.1 and WP_012861444.1 and WP_012861485.1 and WP_012863288.1)

29. N-acetylmuramate transport via PEP:Pyr PTS (periplasm)
   Phosphoenolpyruvate [cytosol] + N-Acetylmuramate [periplasm] → N-acetylmuramate 6-phosphate [cytosol] + Pyruvate [cytosol]
   Genes: WP_012860555.1 and WP_012861485.1 and WP_012863288.1

30. Adenine transport via proton symport (reversible) (periplasm)
   Adenine [periplasm] + H+ [periplasm] ⇌ Adenine [cytosol] + H+ [cytosol]
   Genes: WP_012862167.1

31. Adenosine transport in via proton symport (periplasm)
   Adenosine [periplasm] + H+ [periplasm] ⇌ Adenosine [cytosol] + H+ [cytosol]

32. L-alanine transport via ABC system (periplasm)
   ATP [cytosol] + H2O [cytosol] + L-Alanine [periplasm] → ADP [cytosol] + L-Alanine [cytosol] + H+ [cytosol] + Phosphate [cytosol]
   Genes: WP_012861878.1

33. D-alanyl-D-alanine (DalaDala) transport via ABC system (periplasm)
   ATP [cytosol] + H2O [cytosol] + D-Alanyl-D-alanine [periplasm] → ADP [cytosol] + D-Alanyl-D-alanine [cytosol] + H+ [cytosol] + Phosphate [cytosol]

34. D-allose transport via ABC system (periplasm)
   ATP [cytosol] + H2O [cytosol] + D-Allose [periplasm] → ADP [cytosol] + D-Allose [cytosol] + H+ [cytosol] + Phosphate [cytosol]
   Genes: (WP_012862468.1 and WP_012862471.1) or (WP_012862468.1 and WP_012862472.1) or (WP_012862468.1 and WP_012862471.1 and WP_012862472.1)

35. L-arabinose transport via ABC system (periplasm), EC 3.6.3.17
   ATP [cytosol] + H2O [cytosol] + L-Arabinose [periplasm] → ADP [cytosol] + L-Arabinose [cytosol] + H+ [cytosol] + Phosphate [cytosol]
   Genes: WP_012859758.1

36. L-arabinose transport via proton symport (periplasm)
   L-Arabinose [periplasm] + H+ [periplasm] ⇌ L-Arabinose [cytosol] + H+ [cytosol]

37. Arbutin transport via PEP:Pyr PTS (periplasm)
   Phosphoenolpyruvate [cytosol] + Arbutin [periplasm] → Arbutin 6-phosphate [cytosol] + Pyruvate [cytosol]
   Genes: (WP_012861485.1 and WP_012863288.1) or (WP_012861485.1 and WP_012861991.1 and WP_012863288.1) or (WP_012861485.1 and WP_012861992.1 and WP_012863288.1)

38. L-arginine transport via ABC system (periplasm), EC 3.6.3.21
   ATP [cytosol] + H2O [cytosol] + L-Arginine [periplasm] → ADP [cytosol] + L-Arginine [cytosol] + H+ [cytosol] + Phosphate [cytosol]
   Genes: WP_012861286.1 or WP_012861566.1 or WP_012862149.1 or WP_012862930.1 or (WP_012861322.1 and WP_012861522.1)

39. L-ascorbate transport via PEP:Pyr PTS (periplasm)
   Phosphoenolpyruvate [cytosol] + L-Ascorbate [periplasm] → L-ascorbate-6-phosphate [cytosol] + Pyruvate [cytosol]
   Genes: (WP_012859617.1 and WP_012859628.1 and WP_012861485.1 and WP_012863288.1) or (WP_012859617.1 and WP_012859629.1 and WP_012861485.1 and WP_012863288.1) or (WP_012859628.1 and WP_012859629.1 and WP_012861485.1 and WP_012863288.1) or (WP_012859617.1 and WP_012859628.1 and WP_012859629.1 and WP_012861485.1 and WP_012863288.1)

40. Arsenite transporter via sodium antiport (periplasm)
   Arsenite [cytosol] + Sodium [periplasm] → Sodium [cytosol] + Arsenite [periplasm]

41. Arsenate reversible transport via symport (periplasm)
   H+ [periplasm] + Arsenate [periplasm] ⇌ Arsenate [cytosol] + H+ [cytosol]

42. L-aspartate transport via ABC system (periplasm), EC 3.6.3.21
   ATP [cytosol] + H2O [cytosol] + L-Aspartate [periplasm] → ADP [cytosol] + L-Aspartate [cytosol] + H+ [cytosol] + Phosphate [cytosol]
   Genes: WP_012862590.1 or WP_012862930.1 or WP_147289504.1

43. L-aspartate transport in via proton symport (periplasm)
   L-Aspartate [periplasm] + H+ [periplasm] → L-Aspartate [cytosol] + H+ [cytosol]
   Genes: WP_012862637.1

44. Bicarbonate transport via ABC system (periplasm)
   ATP [cytosol] + H2O [cytosol] + Bicarbonate [periplasm] → ADP [cytosol] + H+ [cytosol] + Bicarbonate [cytosol] + Phosphate [cytosol]
   Genes: WP_012861727.1 and WP_012861809.1

45. Butanol transport via proton symport (periplasm)
   H+ [periplasm] + Butanol [periplasm] ⇌ H+ [cytosol] + Butanol [cytosol]

46. Butanesulfonate transport via ABC system (periplasm)
   ATP [cytosol] + H2O [cytosol] + Butanesulfonate [periplasm] → ADP [cytosol] + Butanesulfonate [cytosol] + H+ [cytosol] + Phosphate [cytosol]
   Genes: WP_012859954.1 or WP_012859956.1 or WP_012861515.1 or (WP_012859954.1 and WP_012859956.1) or (WP_012859583.1 and WP_012859954.1 and WP_012859956.1)

47. Benzaldehyde transport in via proton symport (periplasm)
   H+ [periplasm] + Benzaldehyde [periplasm] → H+ [cytosol] + Benzaldehyde [cytosol]

48. Cadmium (Cd+2) transport out via proton antiport (periplasm)
   Cadmium [cytosol] + H+ [periplasm] + Potassium [periplasm] → H+ [cytosol] + Potassium [cytosol] + Cadmium [periplasm]
   Genes: WP_012861521.1 or WP_012862718.1 or (WP_012861521.1 and WP_012861803.1) or (WP_012861803.1 and WP_012862718.1)

49. Cellobiose transport via PEPPyr PTS
   Phosphoenolpyruvate [cytosol] + Cellobiose [extracellular space] → Pyruvate [cytosol] + 6pgg c [cytosol]
   Genes: (WP_012861485.1 and WP_012863288.1 and WP_211205144.1) or (WP_012861485.1 and WP_012862545.1 and WP_012862770.1 and WP_012863288.1) or (WP_012861485.1 and WP_012862769.1 and WP_012862770.1 and WP_012863288.1 and WP_211205144.1)

50. Chitobiose transport via PEP:Pyr PTS (periplasm)
   Phosphoenolpyruvate [cytosol] + N,N'-diacetylchitobiose [periplasm] → Diacetylchitobiose-6-phosphate [cytosol] + Pyruvate [cytosol]
   Genes: WP_012863288.1

51. CO2 transporter via diffusion (periplasm)
   CO2 [periplasm] ⇌ CO2 [cytosol]
   Genes: none (spontaneous)

52. Cobalt transport out via proton antiporter (periplasm)
   Co2+ [cytosol] + H+ [periplasm] + Potassium [periplasm] → H+ [cytosol] + Potassium [cytosol] + Co2+ [periplasm]
   Genes: WP_012861521.1 or WP_012862718.1 or (WP_012861521.1 and WP_012861803.1) or (WP_012861803.1 and WP_012862718.1)

53. L-carnitine transport via ABC system (periplasm)
   ATP [cytosol] + H2O [cytosol] + L-Carnitine [periplasm] → ADP [cytosol] + L-Carnitine [cytosol] + H+ [cytosol] + Phosphate [cytosol]
   Genes: WP_012861809.1

54. L-carnitine outward transport (H+ antiport)
   L-Carnitine [periplasm] + H+ [periplasm] ⇌ L-Carnitine [cytosol] + H+ [cytosol]

55. D-carnitine transport via ABC system (periplasm)
   ATP [cytosol] + H2O [cytosol] + D-Carnitine [periplasm] → ADP [cytosol] + D-Carnitine [cytosol] + H+ [cytosol] + Phosphate [cytosol]
   Genes: WP_012861809.1

56. D-carnitine outward transport (H+ antiport)
   D-Carnitine [periplasm] + H+ [periplasm] ⇌ D-Carnitine [cytosol] + H+ [cytosol]

57. Carnitine/butyrobetaine antiporter (periplasm)
   Gamma-butyrobetaine [cytosol] + L-Carnitine [periplasm] → L-Carnitine [cytosol] + Gamma-butyrobetaine [periplasm]

58. Cytidine transport in via proton symport (periplasm)
   Cytidine [periplasm] + H+ [periplasm] ⇌ Cytidine [cytosol] + H+ [cytosol]

59. Ethanesulfonate transport via ABC system (periplasm)
   ATP [cytosol] + H2O [cytosol] + Ethanesulfonate [periplasm] → ADP [cytosol] + Ethanesulfonate [cytosol] + H+ [cytosol] + Phosphate [cytosol]
   Genes: WP_012859954.1 or WP_012861513.1 or WP_012861515.1 or (WP_012859954.1 and WP_012859956.1) or (WP_012859583.1 and WP_012859954.1 and WP_012859956.1)

60. Ethanol reversible transport via diffusion (periplasm)
   Ethanol [periplasm] ⇌ Ethanol [cytosol]
   Genes: none (spontaneous)

61. Fatty-acid--CoA ligase (isovalerate transport via vectoral Co-A coupling)
   ATP [cytosol] + CoA [cytosol] + H+ [periplasm] + 3-Methylbutanoic acid [periplasm] → AMP [cytosol] + H+ [cytosol] + Diphosphate [cytosol] + Isovaleryl-CoA [cytosol]

62. Iron (III) transport via ABC system (GTP) (periplasm)
   GTP [cytosol] + H2O [cytosol] + Fe3+ [periplasm] → Fe3+ [cytosol] + GDP [cytosol] + H+ [cytosol] + Phosphate [cytosol]
   Genes: WP_012861197.1

63. Enterochelin transport2 via ABC system periplasm
   ATP [cytosol] + Enterochelin [cytosol] + H2O [cytosol] → ADP [cytosol] + H+ [cytosol] + Phosphate [cytosol] + Enterochelin [periplasm]
   Genes: WP_012862552.1

64. Fructose transport via PEP:Pyr PTS (f6p generating) (periplasm)
   Phosphoenolpyruvate [cytosol] + D-Fructose [periplasm] → D-Fructose 6-phosphate [cytosol] + Pyruvate [cytosol]
   Genes: (WP_012861442.1 and WP_012861443.1 and WP_012861444.1 and WP_012861485.1) or (WP_012861443.1 and WP_012861444.1 and WP_012861485.1 and WP_012863288.1) or (WP_012861442.1 and WP_012861443.1 and WP_012861444.1 and WP_012861485.1 and WP_012863288.1)

65. D-fructose transport via PEP:Pyr PTS (periplasm)
   Phosphoenolpyruvate [cytosol] + D-Fructose [periplasm] → D-Fructose 1-phosphate [cytosol] + Pyruvate [cytosol]
   Genes: (WP_012861485.1 and WP_012862827.1) or (WP_012861485.1 and WP_012862827.1 and WP_012863288.1) or (WP_012861485.1 and WP_012862827.1 and WP_012863288.1 and WP_012863501.1)

66. Sn-glycerol-3-phosphocholine transport via ABC system (periplasm)
   ATP [cytosol] + H2O [cytosol] + Sn-Glycero-3-phosphocholine [periplasm] → ADP [cytosol] + Sn-Glycero-3-phosphocholine [cytosol] + H+ [cytosol] + Phosphate [cytosol]
   Genes: WP_012863462.1

67. Sn-glycerol-3-phosphoethanolamine transport via ABC system (periplasm)
   ATP [cytosol] + H2O [cytosol] + Sn-Glycero-3-phosphoethanolamine [periplasm] → ADP [cytosol] + Sn-Glycero-3-phosphoethanolamine [cytosol] + H+ [cytosol] + Phosphate [cytosol]
   Genes: WP_012863462.1

68. Sn-glycerol-3-phosphoglycerol transport via ABC system (periplasm)
   ATP [cytosol] + H2O [cytosol] + Glycerophosphoglycerol [periplasm] → ADP [cytosol] + Glycerophosphoglycerol [cytosol] + H+ [cytosol] + Phosphate [cytosol]
   Genes: WP_012863462.1

69. Sn-glycerol-3-phosphoethanolamine transport via ABC system (periplasm)
   ATP [cytosol] + H2O [cytosol] + Sn-Glycero-3-phospho-1-inositol [periplasm] → ADP [cytosol] + Sn-Glycero-3-phospho-1-inositol [cytosol] + H+ [cytosol] + Phosphate [cytosol]
   Genes: WP_012863462.1

70. Sn-glycerol-3-phosphoserine transport via ABC system (periplasm)
   ATP [cytosol] + H2O [cytosol] + Glycerophosphoserine [periplasm] → ADP [cytosol] + Glycerophosphoserine [cytosol] + H+ [cytosol] + Phosphate [cytosol]
   Genes: WP_012863462.1

71. D-galactose transport via ABC system (periplasm), EC 3.6.3.17
   ATP [cytosol] + H2O [cytosol] + D-Galactose [periplasm] → ADP [cytosol] + D-Galactose [cytosol] + H+ [cytosol] + Phosphate [cytosol]
   Genes: WP_012860218.1 or WP_211205113.1 or (WP_012861157.1 and WP_012861158.1) or (WP_012861158.1 and WP_012863418.1) or (WP_012861157.1 and WP_012861158.1 and WP_012863418.1)

72. Galactitol transport via PEP:Pyr PTS (periplasm)
   Phosphoenolpyruvate [cytosol] + Galactitol [periplasm] → Galactitol 1-phosphate [cytosol] + Pyruvate [cytosol]
   Genes: (WP_012861485.1 and WP_012862808.1 and WP_012863288.1 and WP_147289493.1) or (WP_012861485.1 and WP_012863288.1 and WP_041310975.1 and WP_147289493.1) or (WP_012861485.1 and WP_012862808.1 and WP_012863288.1 and WP_041310975.1 and WP_147289493.1)

73. D-galacturonate transport via proton symport, reversible (periplasm)
   D-Galacturonate [periplasm] + H+ [periplasm] ⇌ D-Galacturonate [cytosol] + H+ [cytosol]

74. D-glucosamine transport via PEP:Pyr PTS (periplasm)
   Phosphoenolpyruvate [cytosol] + D-Glucosamine [periplasm] → D-Glucosamine 6-phosphate [cytosol] + Pyruvate [cytosol]
   Genes: (WP_012861442.1 and WP_012861443.1 and WP_012861444.1 and WP_012861485.1) or (WP_012861443.1 and WP_012861444.1 and WP_012861485.1 and WP_012863288.1) or (WP_012861442.1 and WP_012861443.1 and WP_012861444.1 and WP_012861485.1 and WP_012863288.1)

75. D-glucose transport via ABC system (periplasm), EC 3.6.3.17
   ATP [cytosol] + H2O [cytosol] + D-Glucose [periplasm] → ADP [cytosol] + D-Glucose [cytosol] + H+ [cytosol] + Phosphate [cytosol]
   Genes: (WP_012861157.1 and WP_012861158.1) or (WP_012861158.1 and WP_012863418.1) or (WP_012861157.1 and WP_012861158.1 and WP_012863418.1)

76. D-glucose transport via PEP:Pyr PTS (periplasm)
   Phosphoenolpyruvate [cytosol] + D-Glucose [periplasm] → D-Glucose 6-phosphate [cytosol] + Pyruvate [cytosol]
   Genes: (WP_012860555.1 and WP_012861485.1) or (WP_012860555.1 and WP_012861485.1 and WP_012863288.1) or (WP_012860555.1 and WP_012861485.1 and WP_012863288.1 and WP_049769033.1) or (WP_012861442.1 and WP_012861443.1 and WP_012861444.1 and WP_012861485.1) or (WP_012861443.1 and WP_012861444.1 and WP_012861485.1 and WP_012863288.1) or (WP_012861442.1 and WP_012861443.1 and WP_012861444.1 and WP_012861485.1 and WP_012863288.1)

77. L-glutamine transport via ABC system (periplasm), EC 3.6.3.21
   ATP [cytosol] + H2O [cytosol] + L-Glutamine [periplasm] → ADP [cytosol] + L-Glutamine [cytosol] + H+ [cytosol] + Phosphate [cytosol]
   Genes: (WP_012861322.1 and WP_012861522.1) or (WP_012861321.1 and WP_012861322.1 and WP_041310710.1)

78. L-glutamate transport via ABC system (periplasm), EC 3.6.3.21
   ATP [cytosol] + H2O [cytosol] + L-Glutamate [periplasm] → ADP [cytosol] + L-Glutamate [cytosol] + H+ [cytosol] + Phosphate [cytosol]
   Genes: WP_012862590.1 or WP_012862930.1 or WP_147289504.1

79. L-glutamate transport via proton symport, reversible (periplasm)
   L-Glutamate [periplasm] + H+ [periplasm] ⇌ L-Glutamate [cytosol] + H+ [cytosol]
   Genes: WP_012862637.1

80. Glycine betaine transport via ABC system (periplasm)
   ATP [cytosol] + H2O [cytosol] + Glycine betaine [periplasm] → ADP [cytosol] + Glycine betaine [cytosol] + H+ [cytosol] + Phosphate [cytosol]
   Genes: WP_012862455.1

81. Sn-Glycerol 3-phosphate transport via ABC system (periplasm), EC 3.6.3.20
   ATP [cytosol] + H2O [cytosol] + Glycerol 3-phosphate [periplasm] → ADP [cytosol] + Glycerol 3-phosphate [cytosol] + H+ [cytosol] + Phosphate [cytosol]
   Genes: WP_012863462.1

82. Glycerol transport via channel (periplasm)
   Glycerol [cytosol] ⇌ Glycerol [periplasm]
   Genes: none (spontaneous)

83. Guanosine transport in via proton symport (periplasm)
   Guanosine [periplasm] + H+ [periplasm] → Guanosine [cytosol] + H+ [cytosol]

84. Guanine transport in via proton symport (periplasm)
   Guanine [periplasm] + H+ [periplasm] → Guanine [cytosol] + H+ [cytosol]
   Genes: WP_012862167.1

85. H2O transport via diffusion (periplasm)
   H2O [periplasm] ⇌ H2O [cytosol]
   Genes: WP_012862652.1 (can also be spontaneous)

86. Hydrogen transport diffusion (periplasm)
   H2 [periplasm] ⇌ H2 [cytosol]
   Genes: none (spontaneous)

87. Hexanoate transport via proton symport, reversible (periplasm)
   H+ [periplasm] + Hexanoate (n-C6:0) [periplasm] ⇌ H+ [cytosol] + Hexanoate (n-C6:0) [cytosol]

88. L-histidine transport via ABC system (periplasm), EC 3.6.3.21
   ATP [cytosol] + H2O [cytosol] + L-Histidine [periplasm] → ADP [cytosol] + H+ [cytosol] + L-Histidine [cytosol] + Phosphate [cytosol]
   Genes: WP_012861286.1 or WP_012862930.1 or (WP_012861322.1 and WP_012861522.1)

89. Hypoxanthine transport in via proton symport (periplasm)
   H+ [periplasm] + Hypoxanthine [periplasm] → H+ [cytosol] + Hypoxanthine [cytosol]
   Genes: WP_012862167.1

90. L-isoleucine transport via ABC system (periplasm)
   ATP [cytosol] + H2O [cytosol] + L-Isoleucine [periplasm] → ADP [cytosol] + H+ [cytosol] + L-Isoleucine [cytosol] + Phosphate [cytosol]
   Genes: WP_012861877.1 or WP_012861878.1

91. Isethionate transport via ABC system (periplasm)
   ATP [cytosol] + H2O [cytosol] + Isethionic acid [periplasm] → ADP [cytosol] + H+ [cytosol] + Isethionic acid [cytosol] + Phosphate [cytosol]
   Genes: WP_012859954.1 or WP_012859956.1 or WP_012861513.1 or WP_012861515.1 or (WP_012859954.1 and WP_012859956.1) or (WP_012859583.1 and WP_012859954.1 and WP_012859956.1)

92. KDO(2)-lipid IV A transport via ABC system (periplasm)
   ATP [cytosol] + H2O [cytosol] + KDO(2)-lipid IV(A) [cytosol] → ADP [cytosol] + H+ [cytosol] + Phosphate [cytosol] + KDO(2)-lipid IV(A) [periplasm]
   Genes: WP_012861795.1 or WP_012862552.1

93. L-cysteate transport via ABC system (periplasm)
   ATP [cytosol] + H2O [cytosol] + L-Cysteate [periplasm] → ADP [cytosol] + H+ [cytosol] + Phosphate [cytosol] + L-Cysteate [cytosol]
   Genes: WP_012861515.1

94. L-leucine transport via ABC system (periplasm)
   ATP [cytosol] + H2O [cytosol] + L-Leucine [periplasm] → ADP [cytosol] + H+ [cytosol] + L-Leucine [cytosol] + Phosphate [cytosol]
   Genes: WP_012861877.1 or WP_012861878.1